PWY-8184 in an organism or community that the file does not name
Subsystem of GCA_000828055.2 (dienerlab/2026_strain_course), a genome-scale metabolic model of an organism or community that the file does not name. It holds 3 reactions and 4 genes.

1. L-Leucine:2-oxoglutarate aminotransferase, EC 2.6.1.6, 2.6.1.42
   2-Oxoglutarate + L-Leucine <=> L-Glutamate + 4MOP  (cytosol)
   Genes: CP010523_2_2829 or CP010523_2_3417 or CP010523_2_4799 or CP010523_2_4952

2. L-Valine:2-oxoglutarate aminotransferase, EC 2.6.1.6, 2.6.1.42
   2-Oxoglutarate + L-Valine <=> L-Glutamate + 3-Methyl-2-oxobutanoate  (cytosol)
   Genes: CP010523_2_2829 or CP010523_2_3417 or CP010523_2_4799 or CP010523_2_4952

3. L-Isoleucine:2-oxoglutarate aminotransferase, EC 2.6.1.6, 2.6.1.42
   2-Oxoglutarate + L-Isoleucine <=> L-Glutamate + 3MOP  (cytosol)
   Genes: CP010523_2_2829 or CP010523_2_3417 or CP010523_2_4799 or CP010523_2_4952